MEint11576 (celawson87/reverseEcology): Histidine metabolism
Organism: an organism or community that the file does not name
8 reactions and 8 genes.
The model file names no subsystems; reactions are grouped by the subsystem or pathway that their identifiers have in BiGG, VMH, KEGG or MetaCyc, so a group may be only a fragment of its pathway.

1. Imidazole acetaldehyde:NAD+ oxidoreductase, EC 1.2.1.3
   H2O + NAD + Imidazole acetaldehyde → NADH + 2 H+ + 4-Imidazoleacetate  (cytosol)
   Genes: MEint11576_CDS_2508 or MEint11576_CDS_2577 or MEint11576_CDS_2511

2. 5-Amino-2-oxopentanoate:2-oxoglutarate aminotransferase, EC 2.6.1.9
   2-Oxoglutarate + L-histidinol-phosphate ⇌ L-Glutamate + imidazole acetol-phosphate  (cytosol)
   Genes: MEint11576_CDS_2392 and unknown gene

3. L-Histidinol:NAD+ oxidoreductase, EC 1.1.1.23
   NAD + L-Histidinol ⇌ NADH + H+ + L-Histidinal  (cytosol)
   Genes: MEint11576_CDS_1490

4. L-Histidinal:NAD+ oxidoreductase, EC 1.1.1.23
   H2O + NAD + L-Histidinal → NADH + 2 H+ + L-Histidine  (cytosol)
   Genes: MEint11576_CDS_1490

5. D-erythro-1-(Imidazol-4-yl)glycerol 3-phosphate hydro-lyase, EC 4.2.1.19
   D-erythro-imidazol-glycerol-phosphate → H2O + imidazole acetol-phosphate  (cytosol)
   Genes: MEint11576_CDS_2393

6. 1-(5-Phospho-D-ribosyl)-ATP:pyrophosphate phosphoribosyl-transferase, EC 2.4.2.17
   ATP + PRPP → PPi + Phosphoribosyl-ATP  (cytosol)
   Genes: MEint11576_CDS_1828

7. Phosphoribosyl-ATP pyrophosphohydrolase, EC 3.6.1.31
   H2O + Phosphoribosyl-ATP → PPi + Phosphoribosyl-AMP  (cytosol)
   Genes: unknown gene and MEint11576_CDS_1388

8. 1-(5-phospho-D-ribosyl)-AMP 1,6-hydrolase, EC 3.5.4.19
   H2O + Phosphoribosyl-AMP ⇌ phosphoribosylformiminoaicar-phosphate  (cytosol)
   Genes: unknown gene and MEint11576_CDS_1388